A KEGG organism pathway
Organism: Mannheimia haemolytica USDA-ARS-USMARC-184 (Prokaryotes > Bacteria > other Gammaproteobacteria > Mannheimia)
Derived from the reference map by orthology, which does not show that the pathway is active here.

Reaction sequence 1 (genes listed for only part of it):
1. D-Glyceraldehyde 3-phosphate + Pyruvate <=> 1-Deoxy-D-xylulose 5-phosphate. Pyruvate + D-Glyceraldehyde 3-phosphate <=> 1-Deoxy-D-xylulose 5-phosphate + CO2 (R05636, EC 2.2.1.7). Catalysed by 1-deoxy-D-xylulose-5-phosphate synthase: dxs (B824_19890).
2. 1-Deoxy-D-xylulose 5-phosphate => 2-C-Methyl-D-erythritol 4-phosphate. 2-C-Methyl-D-erythritol 4-phosphate + NADP+ <=> 1-Deoxy-D-xylulose 5-phosphate + NADPH + H+ (R05688, EC 1.1.1.267). Catalysed by 1-deoxy-D-xylulose-5-phosphate reductoisomerase: ispC (B824_9210).
3. 2-C-Methyl-D-erythritol 4-phosphate => 4-(Cytidine 5'-diphospho)-2-C-methyl-D-erythritol. 2-C-Methyl-D-erythritol 4-phosphate + CTP <=> 4-(Cytidine 5'-diphospho)-2-C-methyl-D-erythritol + Diphosphate (R05633, EC 2.7.7.60). Catalysed by 2-C-methyl-D-erythritol 4-phosphate cytidylyltransferase: ispD (B824_10570).
4. 4-(Cytidine 5'-diphospho)-2-C-methyl-D-erythritol => 2-Phospho-4-(cytidine 5'-diphospho)-2-C-methyl-D-erythritol. 4-(Cytidine 5'-diphospho)-2-C-methyl-D-erythritol + ATP <=> 2-Phospho-4-(cytidine 5'-diphospho)-2-C-methyl-D-erythritol + ADP (R05634, EC 2.7.1.148). Catalysed by 4-diphosphocytidyl-2-C-methyl-D-erythritol kinase: ispE (B824_14780).
5. 2-Phospho-4-(cytidine 5'-diphospho)-2-C-methyl-D-erythritol => 2-C-Methyl-D-erythritol 2,4-cyclodiphosphate. 2-Phospho-4-(cytidine 5'-diphospho)-2-C-methyl-D-erythritol <=> 2-C-Methyl-D-erythritol 2,4-cyclodiphosphate + CMP (R05637, EC 4.6.1.12). Catalysed by 2-C-methyl-D-erythritol 2,4-cyclodiphosphate synthase: ispF (B824_10580).
6. 2-C-Methyl-D-erythritol 2,4-cyclodiphosphate => 1-Hydroxy-2-methyl-2-butenyl 4-diphosphate. 2-C-Methyl-D-erythritol 2,4-cyclodiphosphate + 2 Reduced ferredoxin <=> 1-Hydroxy-2-methyl-2-butenyl 4-diphosphate + H2O + 2 Oxidized ferredoxin (R08689, EC 1.17.7.1). Catalysed by (E)-4-hydroxy-3-methylbut-2-enyl-diphosphate synthase: ispG (B824_20390). Alternatively: 1-Hydroxy-2-methyl-2-butenyl 4-diphosphate + H2O + Oxidized flavodoxin <=> 2-C-Methyl-D-erythritol 2,4-cyclodiphosphate + Reduced flavodoxin (R10859, EC 1.17.7.3). Catalysed by (E)-4-hydroxy-3-methylbut-2-enyl-diphosphate synthase: ispG.
7. 1-Hydroxy-2-methyl-2-butenyl 4-diphosphate => Isopentenyl diphosphate. 1-Hydroxy-2-methyl-2-butenyl 4-diphosphate + 2 Reduced ferredoxin + 2 H+ <=> Isopentenyl diphosphate + 2 Oxidized ferredoxin + H2O (R05884, EC 1.17.7.4). Catalysed by 4-hydroxy-3-methylbut-2-en-1-yl diphosphate reductase: ispH (B824_24680).
8. Isopentenyl diphosphate <=> Dimethylallyl diphosphate. Reaction R01123. No gene is listed for this step.

Reaction sequence 2 (genes listed for only part of it):
1. Dimethylallyl diphosphate + Isopentenyl diphosphate => Geranyl diphosphate. Dimethylallyl diphosphate + Isopentenyl diphosphate <=> Diphosphate + Geranyl diphosphate (R01658, EC 2.5.1.1). Catalysed by farnesyl diphosphate synthase: ispA (B824_11150).
2. Geranyl diphosphate + Isopentenyl diphosphate => trans,trans-Farnesyl diphosphate. Geranyl diphosphate + Isopentenyl diphosphate <=> Diphosphate + trans,trans-Farnesyl diphosphate (R02003, EC 2.5.1.10). Catalysed by farnesyl diphosphate synthase: ispA.
3. trans,trans-Farnesyl diphosphate + Isopentenyl diphosphate => Geranylgeranyl diphosphate. Reaction R02061. No gene is listed for this step.

Further reactions:
* trans-Anhydromevalonate 5-phosphate => Isopentenyl phosphate. trans-Anhydromevalonate 5-phosphate <=> Isopentenyl phosphate + CO2 (R12895, EC 4.1.1.126). Catalysed by flavin prenyltransferase: B824_14190.
* 1-Hydroxy-2-methyl-2-butenyl 4-diphosphate => Dimethylallyl diphosphate. Dimethylallyl diphosphate + 2 Oxidized ferredoxin + H2O <=> 1-Hydroxy-2-methyl-2-butenyl 4-diphosphate + 2 Reduced ferredoxin + 2 H+ (R08210, EC 1.17.7.4). Catalysed by 4-hydroxy-3-methylbut-2-en-1-yl diphosphate reductase: ispH.
* trans,trans-Farnesyl diphosphate => di-trans,poly-cis-Undecaprenyl diphosphate. trans,trans-Farnesyl diphosphate + 8 Isopentenyl diphosphate <=> di-trans,poly-cis-Undecaprenyl diphosphate + 8 Diphosphate (R06447, EC 2.5.1.31). Catalysed by undecaprenyl diphosphate synthase: uppS (B824_10520).
* trans,trans-Farnesyl diphosphate => all-trans-Octaprenyl diphosphate. trans,trans-Farnesyl diphosphate + 5 Isopentenyl diphosphate <=> all-trans-Octaprenyl diphosphate + 5 Diphosphate (R09248, EC 2.5.1.90). Catalysed by octaprenyl-diphosphate synthase: ispB (B824_3990).

The pathway described above: Terpenoid backbone biosynthesis - Mannheimia haemolytica USDA-ARS-USMARC-184
KEGG pathway mhat00900
Class: Metabolism > Metabolism of terpenoids and polyketides

Terpenoids, also known as isoprenoids, are a large class of natural products consisting of isoprene (C5) units. There are two biosynthetic pathways, the mevalonate pathway and the non-mevalonate pathway or the MEP/DOXP pathway, for the terpenoid building blocks: isopentenyl diphosphate (IPP) and dimethylallyl diphosphate (DMAPP). The action of prenyltransferases then generates higher-order building blocks: geranyl diphosphate (GPP), farsenyl diphosphate (FPP), and geranylgeranyl diphosphate (GGPP), which are the precursors of monoterpenoids (C10), sesquiterpenoids (C15), and diterpenoids (C20), respectively. Condensation of these building blocks gives rise to the precursors of sterols (C30) and carotenoids (C40). The MEP/DOXP pathway is absent in higher animals and fungi, but in green plants the MEP/DOXP and mevalonate pathways co-exist in separate cellular compartments. The MEP/DOXP pathway, operating in the plastids, is responsible for the formation of essential oil monoterpenes and linalyl acetate, some sesquiterpenes, diterpenes, and carotenoids and phytol. The mevalonate pathway, operating in the cytosol, gives rise to triterpenes, sterols, and most sesquiterpenes.
